Pathway: Microbial metabolism in diverse environments - Curtobacterium sp. YC1
KEGG pathway cuy01120
Organism: Curtobacterium sp. YC1 (Prokaryotes > Bacteria > Actinomycetota > Curtobacterium)
The steps and any description are KEGG's general ones. This genome's genes are matched to them by orthology.
Only part of this genome's gene assignments is listed here.
Class: Pathway map

Pentose phosphate pathway, non-oxidative phase, fructose-6P => ribose-5P (module M00007, complete in this genome):
Step 1: D-Fructose 6-phosphate + D-Glyceraldehyde 3-phosphate <=> D-Erythrose 4-phosphate + D-Xylulose 5-phosphate. Reaction R01067.
Step 2: D-Erythrose 4-phosphate + D-Fructose 6-phosphate <=> Sedoheptulose 7-phosphate + D-Glyceraldehyde 3-phosphate. Sedoheptulose 7-phosphate + D-Glyceraldehyde 3-phosphate <=> D-Erythrose 4-phosphate + D-Fructose 6-phosphate (R08575, EC 2.2.1.2). Catalysed by transaldolase: tal (I8920_08310).
Step 3: Sedoheptulose 7-phosphate + D-Glyceraldehyde 3-phosphate <=> D-Ribose 5-phosphate + D-Xylulose 5-phosphate. Reaction R01641.
Step 4: D-Xylulose 5-phosphate <=> D-Ribulose 5-phosphate. D-Ribulose 5-phosphate <=> D-Xylulose 5-phosphate (R01529, EC 5.1.3.1). Catalysed by ribulose-phosphate 3-epimerase: rpe (I8920_08510).
Step 5: D-Ribulose 5-phosphate <=> D-Ribose 5-phosphate. D-Ribose 5-phosphate <=> D-Ribulose 5-phosphate (R01056, EC 5.3.1.6). Catalysed by ribose 5-phosphate isomerase B: I8920_04750.

Formaldehyde assimilation, ribulose monophosphate pathway (module M00345, complete in this genome):
Step 1: D-Ribulose 5-phosphate + Formaldehyde <=> D-arabino-Hex-3-ulose 6-phosphate. Reaction R05338.
Step 2: D-arabino-Hex-3-ulose 6-phosphate <=> D-Fructose 6-phosphate (R05339, EC 5.3.1.27). Catalysed by 6-phospho-3-hexuloisomerase: hxlB (I8920_15005).
Step 3: D-Fructose 6-phosphate <=> D-Fructose 1,6-bisphosphate. ATP + D-Fructose 6-phosphate <=> ADP + D-Fructose 1,6-bisphosphate (R00756, EC 2.7.1.11). Catalysed by ATP-dependent phosphofructokinase / diphosphate-dependent phosphofructokinase: I8920_00620.
Step 4: D-Fructose 1,6-bisphosphate <=> D-Glyceraldehyde 3-phosphate. Reaction R01068.

Pentose phosphate pathway (Pentose phosphate cycle) (module M00004, partly present):
Step 1: beta-D-Glucose 6-phosphate <=> D-Glucono-1,5-lactone 6-phosphate. Reaction R02736 or R10907.
Step 2: D-Glucono-1,5-lactone 6-phosphate <=> 6-Phospho-D-gluconate. D-Glucono-1,5-lactone 6-phosphate + H2O <=> 6-Phospho-D-gluconate (R02035, EC 3.1.1.31). Catalysed by 6-phosphogluconolactonase: pgl (I8920_08330).
Step 3: 6-Phospho-D-gluconate <=> D-Ribulose 5-phosphate. 6-Phospho-D-gluconate + NADP+ <=> D-Ribulose 5-phosphate + CO2 + NADPH + H+ (R01528, EC 1.1.1.44). Catalysed by 6-phosphogluconate dehydrogenase: gnd (I8920_00015), gndA (I8920_03565). Alternatively: 6-Phospho-D-gluconate + NAD+ <=> D-Ribulose 5-phosphate + CO2 + NADH + H+ (R10221, EC 1.1.1.343). Catalysed by 6-phosphogluconate dehydrogenase: gnd, gndA.
Step 4: D-Ribulose 5-phosphate <=> D-Xylulose 5-phosphate. Reaction R01529 (rpe), as in step 4 of module M00007.
Step 5: From the product of step 3: D-Ribulose 5-phosphate <=> D-Ribose 5-phosphate. Reaction R01056 (I8920_04750), as in step 5 of module M00007.
Step 6: D-Ribose 5-phosphate + D-Xylulose 5-phosphate <=> Sedoheptulose 7-phosphate + D-Glyceraldehyde 3-phosphate. Reaction R01641.
Step 7: Sedoheptulose 7-phosphate + D-Glyceraldehyde 3-phosphate <=> D-Erythrose 4-phosphate + D-Fructose 6-phosphate. Reaction R08575 (tal), as in step 2 of module M00007.
Step 8: D-Erythrose 4-phosphate + D-Xylulose 5-phosphate <=> D-Fructose 6-phosphate + D-Glyceraldehyde 3-phosphate. Reaction R01067.
Step 9: D-Fructose 6-phosphate <=> alpha-D-Glucose 6-phosphate. alpha-D-Glucose 6-phosphate <=> D-Fructose 6-phosphate (R13199, EC 5.3.1.9). Catalysed by glucose-6-phosphate isomerase: pgi (I8920_12685).
Step 10: alpha-D-Glucose 6-phosphate <=> beta-D-Glucose 6-phosphate (R02739, EC 5.3.1.9). Catalysed by glucose-6-phosphate isomerase: pgi.

Further reactions:
* Succinate <=> Fumarate. Quinone + Succinate <=> Hydroquinone + Fumarate (R02164, EC 1.3.5.1). Catalysed by succinate dehydrogenase iron-sulfur subunit: I8920_10465; succinate dehydrogenase cytochrome b subunit: sdhC (I8920_10450); succinate dehydrogenase membrane anchor subunit: sdhD (I8920_10455).
* Fumarate <=> (S)-Malate. (S)-Malate <=> Fumarate + H2O (R01082, EC 4.2.1.2). Catalysed by fumarate hydratase, class II: I8920_03780.
* Phosphoenolpyruvate <=> Oxaloacetate. Orthophosphate + Oxaloacetate <=> H2O + Phosphoenolpyruvate + CO2 (R00345, EC 4.1.1.31). Catalysed by phosphoenolpyruvate carboxylase: I8920_07090.
* Succinate <=> Succinyl-CoA. ATP + Succinate + CoA <=> ADP + Orthophosphate + Succinyl-CoA (R00405, EC 6.2.1.5). Catalysed by succinyl-CoA synthetase alpha subunit: sucD (I8920_14145); succinyl-CoA synthetase beta subunit: sucC (I8920_14150).
* Isocitrate <=> cis-Aconitate. Isocitrate <=> cis-Aconitate + H2O (R01900, EC 4.2.1.3). Catalysed by aconitate hydratase A / 2-methylisocitrate dehydratase: I8920_07285.
* cis-Aconitate <=> Citrate. Citrate <=> cis-Aconitate + H2O (R01325, EC 4.2.1.3). Catalysed by aconitate hydratase A / 2-methylisocitrate dehydratase: I8920_07285.
* 3-Phospho-D-glyceroyl phosphate <=> D-Glyceraldehyde 3-phosphate. D-Glyceraldehyde 3-phosphate + Orthophosphate + NAD+ <=> 3-Phospho-D-glyceroyl phosphate + NADH + H+ (R01061, EC 1.2.1.12). Catalysed by glyceraldehyde 3-phosphate dehydrogenase (phosphorylating): gap (I8920_08355).
* D-Glyceraldehyde 3-phosphate <=> Glycerone phosphate (R01015, EC 5.3.1.1). Catalysed by triosephosphate isomerase (TIM): I8920_00180, I8920_08345.
* D-Fructose 1,6-bisphosphate <=> D-Fructose 6-phosphate. D-Fructose 1,6-bisphosphate + H2O <=> D-Fructose 6-phosphate + Orthophosphate (R00762, EC 3.1.3.11). Catalysed by fructose-1,6-bisphosphatase II: glpX (I8920_03825).
* 2-Phospho-D-glycerate <=> Phosphoenolpyruvate. 2-Phospho-D-glycerate <=> Phosphoenolpyruvate + H2O (R00658, EC 4.2.1.11). Catalysed by enolase 1/2/3: eno (I8920_03680).
* Acetyl phosphate <=> Acetyl-CoA. Acetyl-CoA + Orthophosphate <=> CoA + Acetyl phosphate (R00230, EC 2.3.1.8). Catalysed by phosphate acetyltransferase: pta (I8920_10760).
* D-Galacturonate <=> D-Tagaturonate (R01983, EC 5.3.1.12). Catalysed by glucuronate isomerase: uxaC (I8920_03590).
* (Z)-But-2-ene-1,2,3-tricarboxylate <=> (2S,3R)-3-Hydroxybutane-1,2,3-tricarboxylate. (2S,3R)-3-Hydroxybutane-1,2,3-tricarboxylate <=> (Z)-But-2-ene-1,2,3-tricarboxylate + H2O (R04425, EC 4.2.1.99). Catalysed by aconitate hydratase A / 2-methylisocitrate dehydratase: I8920_07285.
* Pyruvate <=> Phosphoenolpyruvate. ATP + Pyruvate <=> ADP + Phosphoenolpyruvate (R00200, EC 2.7.1.40). Catalysed by pyruvate kinase: pyk (I8920_08440).
* Pyruvate <=> Acetyl-CoA. Pyruvate + CoA + NAD+ <=> Acetyl-CoA + CO2 + NADH + H+ (R00209, EC 1.2.1.104). Catalysed by pyruvate dehydrogenase E1 component: aceE (I8920_06780); dihydrolipoyl dehydrogenase: lpdA (I8920_07200); pyruvate dehydrogenase E2 component (dihydrolipoyllysine-residue acetyltransferase): sucB (I8920_07195).
* 2-Oxoglutarate <=> Succinyl-CoA. 2-Oxoglutarate + CoA + NAD+ <=> Succinyl-CoA + CO2 + NADH + H+ (R08549, EC 1.2.1.105). Catalysed by dihydrolipoyl dehydrogenase: lpdA; multifunctional 2-oxoglutarate metabolism enzyme: I8920_09205.
* (S)-4-Amino-5-oxopentanoate <=> 5-Aminolevulinate. 5-Aminolevulinate <=> (S)-4-Amino-5-oxopentanoate (R02272, EC 5.4.3.8). Catalysed by glutamate-1-semialdehyde 2,1-aminomutase: hemL (I8920_00595).
* 5-Aminolevulinate <=> Porphobilinogen. 2 5-Aminolevulinate <=> Porphobilinogen + 2 H2O (R00036, EC 4.2.1.24). Catalysed by porphobilinogen synthase: hemB (I8920_00590).
* Porphobilinogen <=> Hydroxymethylbilane. 4 Porphobilinogen + H2O <=> Hydroxymethylbilane + 4 Ammonia (R00084, EC 2.5.1.61). Catalysed by hydroxymethylbilane synthase: hemC (I8920_00580).
* D-Fructose 6-phosphate <=> D-Fructose 1,6-bisphosphate. Diphosphate + D-Fructose 6-phosphate <=> Orthophosphate + D-Fructose 1,6-bisphosphate (R00764, EC 2.7.1.90). Catalysed by ATP-dependent phosphofructokinase / diphosphate-dependent phosphofructokinase: I8920_00620.
* L-Serine <=> O-Acetyl-L-serine. L-Serine + Acetyl-CoA <=> O-Acetyl-L-serine + CoA (R00586, EC 2.3.1.30). Catalysed by serine O-acetyltransferase: I8920_02655, I8920_11520.
* Hydrogen sulfide + O-Acetyl-L-serine <=> Acetate + L-Cysteine. O-Acetyl-L-serine + Hydrogen sulfide <=> L-Cysteine + Acetate (R00897, EC 2.5.1.47). Catalysed by cysteine synthase: cysK (I8920_11525).
* 2-Phospho-D-glycerate <=> 3-Phospho-D-glycerate (R01518, EC 5.4.2.11). Catalysed by 2,3-bisphosphoglycerate-dependent phosphoglycerate mutase: I8920_13810.
* alpha-D-Glucose 6-phosphate <=> beta-D-Fructose 6-phosphate (R02740, EC 5.3.1.9). Catalysed by glucose-6-phosphate isomerase: pgi.
* L-Aspartate 4-semialdehyde <=> (2S,4S)-4-Hydroxy-2,3,4,5-tetrahydrodipicolinate. L-Aspartate 4-semialdehyde + Pyruvate <=> (2S,4S)-4-Hydroxy-2,3,4,5-tetrahydrodipicolinate + H2O (R10147, EC 4.3.3.7). Catalysed by 4-hydroxy-tetrahydrodipicolinate synthase: dapA (I8920_05290).
* Ammonia <=> L-Glutamine. ATP + L-Glutamate + Ammonia <=> ADP + Orthophosphate + L-Glutamine (R00253, EC 6.3.1.2). Catalysed by glutamine synthetase: glnA (I8920_07150), glnA (I8920_07175).
* Acrylic acid <=> Acrylamide. Acrylic acid + Ammonia <=> Acrylamide + H2O (R05551, EC 3.5.1.4). Catalysed by amidase: I8920_09040.
* Thiosulfate <=> Sulfite. Thiosulfate + Cyanide ion <=> Sulfite + Thiocyanate (R01931, EC 2.8.1.1). Catalysed by thiosulfate/3-mercaptopyruvate sulfurtransferase: I8920_12455.
* D-Glucose 1-phosphate <=> UDP-glucose. UTP + D-Glucose 1-phosphate <=> Diphosphate + UDP-glucose (R00289, EC 2.7.7.9). Catalysed by UTP--glucose-1-phosphate uridylyltransferase: galU (I8920_13415).
* O-Phospho-L-serine <=> L-Serine. O-Phospho-L-serine + H2O <=> L-Serine + Orthophosphate (R00582, EC 3.1.3.3). Catalysed by phosphoserine phosphatase: serB (I8920_08235).
* D-Glucuronate <=> D-Fructuronate (R01482, EC 5.3.1.12). Catalysed by glucuronate isomerase: uxaC.
* D-Allose 6-phosphate <=> D-Allulose 6-phosphate (R09030, EC 5.3.1.6). Catalysed by ribose 5-phosphate isomerase B: I8920_04750.
* 2,3,4,5-Tetrahydrodipicolinate <=> N-Succinyl-2-L-amino-6-oxoheptanedioate. Succinyl-CoA + 2,3,4,5-Tetrahydrodipicolinate + H2O <=> CoA + N-Succinyl-2-L-amino-6-oxoheptanedioate (R04365, EC 2.3.1.117). Catalysed by 2,3,4,5-tetrahydropyridine-2,6-dicarboxylate N-succinyltransferase: dapD (I8920_04145).
* N-Succinyl-LL-2,6-diaminoheptanedioate <=> N-Succinyl-2-L-amino-6-oxoheptanedioate. N-Succinyl-LL-2,6-diaminoheptanedioate + 2-Oxoglutarate <=> N-Succinyl-2-L-amino-6-oxoheptanedioate + L-Glutamate (R04475, EC 2.6.1.17). Catalysed by N-succinyldiaminopimelate aminotransferase: I8920_04300.
* 2-Phenylacetamide <=> Phenylacetic acid. 2-Phenylacetamide + H2O <=> Phenylacetic acid + Ammonia (R02540, EC 3.5.1.4). Catalysed by amidase: I8920_09040.
* Benzamide <=> Benzoate. Benzamide + H2O <=> Benzoate + Ammonia (R05590, EC 3.5.1.4). Catalysed by amidase: I8920_09040.
* Trinitrotoluene <=> 4-Hydroxylamino-2,6-dinitrotoluene. Trinitrotoluene + 2 NADPH + 2 H+ <=> 4-Hydroxylamino-2,6-dinitrotoluene + 2 NADP+ + H2O (R08014, EC 1.-.-.-). Catalysed by N-ethylmaleimide reductase: I8920_12060.
* Trinitrotoluene <=> 4-Hydroxylamino-2,6-dinitrotoluene. Trinitrotoluene + 2 NADH + 2 H+ <=> 4-Hydroxylamino-2,6-dinitrotoluene + 2 NAD+ + H2O (R08017, EC 1.-.-.-). Catalysed by N-ethylmaleimide reductase: I8920_12060.
* Trinitrotoluene <=> 2-Hydroxylamino-4,6-dinitrotoluene. Trinitrotoluene + 2 NADH + 2 H+ <=> 2-Hydroxylamino-4,6-dinitrotoluene + 2 NAD+ + H2O (R08042, EC 1.-.-.-). Catalysed by N-ethylmaleimide reductase: I8920_12060.

Modules complete in this genome:
* Formaldehyde assimilation, ribulose monophosphate pathway (M00345)
* Pentose phosphate pathway, non-oxidative phase, fructose-6P => ribose-5P (M00007)
* Phosphate acetyltransferase-acetate kinase pathway, acetyl-CoA => acetate (M00579)
